One subsystem of AGORA2 Escherichia coli KTE131, a genome-scale metabolic model of Escherichia coli KTE131, version 2.01: 19 reactions and 12 genes.

1. 8-amino-7-oxononanoate synthase, EC 2.3.1.47
   L-alanine + H+ + Pimeloyl-CoA <-> 8-Amino-7-oxononanoate + CO2 + CoA  (cytosol)

2. adenosylmethionine-8-amino-7-oxononanoate transaminase, EC 2.6.1.62
   8-Amino-7-oxononanoate + S-Adenosyl-L-methionine <-> S-Adenosyl-4-methylthio-2-oxobutanoate + 7,8-Diaminononanoate  (cytosol)
   Genes: 1169385.3.841.peg

3. dethiobiotin synthase, EC 6.3.3.3
   ATP + CO2 + 7,8-Diaminononanoate -> ADP + Dethiobiotin + 3 H+ + phosphate  (cytosol)
   Genes: 1169385.3.1607.peg or 1169385.3.845.peg

4. Biotin synthase, EC 2.8.1.6
   S-Adenosyl-L-methionine + Dethiobiotin + Sulfur -> Biotin + 5-Deoxyadenosine + H+ + L-methionine  (cytosol)
   Genes: 1169385.3.842.peg

5. Biotin-amide amidohydrolase
   Biotin amide + H2O <-> Biotin + Ammonium  (cytosol)
   Genes: WP_001298411.1 or WIU_RS03165

6. Biotin sulfoxide reductase, EC 1.-.-.-
   d-biotin d-sulfoxide + H+ + NADH -> Biotin + H2O + NAD+  (cytosol)
   Genes: WIU_RS05310

7. Biotin sulfoxide reductase, EC 1.-.-.-
   d-biotin d-sulfoxide + H+ + NADPH -> Biotin + H2O + NADP+  (cytosol)
   Genes: WIU_RS05310

8. biotin-carboxyl-carrier-protein:carbon-dioxide ligase (ADP-forming)
   Holocarboxylase (biotin covalent bound to Lys residue of apoC) + ATP + Bicarbonate -> ADP + Carboxybiotin-carboxyl-carrier protein + H+ + phosphate  (cytosol)
   Genes: (WIU_RS06825 and WIU_RS03075 and WIU_RS06830 and unknown gene) or WP_000815579.1

9. Biotinidase (Biotin), EC 3.5.1.12
   Biocytin + H2O -> Biotin + L-lysine  (cytosol)
   Genes: WP_001298411.1 or WIU_RS03165

10. Malonyl-CoA methyltransferase BioC, EC 2.1.1.197
   S-Adenosyl-L-methionine + Malonyl-CoA -> S-Adenosyl-L-homocysteine + Malonyl-CoA methyl ester  (cytosol)

11. Malonyl-CoA condensation catalyzed by FabH
   H+ + Malonyl-[acyl-carrier protein] + Malonyl-CoA methyl ester -> 3-ketoglutaryl-ACP methyl ester + CO2 + CoA  (cytosol)

12. 3-ketoacyl-ACP-reductase (FabG)
   3-ketoglutaryl-ACP methyl ester + H+ + NADPH -> 3-hydroxyglutaryl-ACP methyl ester + NADP+  (cytosol)

13. 3-hydroxyacyl-ACP-dehydratase (FabZ)
   3-hydroxyglutaryl-ACP methyl ester -> Enoylglutaryl-ACP methyl ester + H2O  (cytosol)

14. Enoyl-ACP-reductase (FabI)
   Enoylglutaryl-ACP methyl ester + H+ + NADPH -> Glutaryl-ACP methyl ester + NADP+  (cytosol)

15. Glutaryl-ACP condensation catalyzed by FabB or FabF
   Glutaryl-ACP methyl ester + H+ + Malonyl-[acyl-carrier protein] -> 3-ketopimeloyl-ACP methyl ester + acyl carrier protein + CO2  (cytosol)

16. 3-ketoacyl-ACP-reductase (FabG)
   3-ketopimeloyl-ACP methyl ester + H+ + NADPH -> 3-hydroxypimeloyl-ACP methyl ester + NADP+  (cytosol)

17. 3-hydroxyacyl-ACP-dehydratase (FabZ)
   3-hydroxypimeloyl-ACP methyl ester -> Enoylpimeloyl-ACP methyl ester + H2O  (cytosol)

18. Enoyl-ACP-reductase (FabI)
   Enoylpimeloyl-ACP methyl ester + H+ + NADPH -> NADP+ + Pimeloyl-ACP methyl ester  (cytosol)

19. Cleavage of ester from pimeloyl-ACP methyl ester (BioH), EC 3.1.1.85
   H2O + Pimeloyl-ACP methyl ester -> H+ + methanol + Pimeloyl-ACP  (cytosol)
   Genes: 1169385.3.3570_4.peg

Genes: 1169385.3.841.peg, WP_001298411.1, WIU_RS03165, WIU_RS05310, WIU_RS06825, WIU_RS03075, WIU_RS06830, WP_000815579.1, 1169385.3.842.peg, 1169385.3.1607.peg, 1169385.3.845.peg, 1169385.3.3570_4.peg

Subsystem: Biotin metabolism